Methionine Metabolism in an organism or community that the file does not name
Subsystem of MegaModel for ASV10593 from 2 GCFs (ModelSEED/ProjectNotebooks), a genome-scale metabolic model of an organism or community that the file does not name. It holds 6 reactions and 8 genes.
The model file names no subsystems; reactions are grouped by the subsystem or pathway that their identifiers have in BiGG, VMH, KEGG or MetaCyc, so a group may be only a fragment of its pathway.

- Succinyl-CoA + L-homoserine => O-Succinyl-L-homoserine + CoA in the cytosol. homoserine O-succinyltransferase (EC 2.3.1.46), encoded by 1175629.3.1393.peg.
- H2O + O-Succinyl-L-homoserine <=> 2-Oxobutanoate + H+ + Ammonium + Succinate in the cytosol. O-succinylhomoserine lyase (elimination), reversible (EC 4.2.99.9), encoded by WP_016897354.1 or Y15_RS0105380.
- ATP + H2O + L-methionine => S-Adenosyl-L-methionine + phosphate + Diphosphate in the cytosol. Methionine Adenosyltransferase (EC 2.5.1.6), encoded by Y15_RS0108305.
- O-Acetyl-L-homoserine + L-cysteine => Acetate + L-cystathionine + H+ in the cytosol. O-Acetyl-L-homoserine succinate-lyase (adding cysteine) (EC 2.5.1.48), encoded by 1175629.3.1040.peg.
- S-Ribosyl-L-homocysteine => 4,5-dihydroxy-2,3-pentanedione + L-homocysteine in the cytosol. S-ribosylhomocysteine cleavage enzyme (EC 4.4.1.21), encoded by Y15_RS0108450.
- L-homocysteine + L-serine => L-cystathionine + H2O in the cytosol. Cystathionine Beta-Synthase (EC 4.2.1.22), encoded by 1175629.3.1527_5.peg or 1175629.3.209_5.peg.